One subsystem of 1196172.3 (emmamglass/PATHGENN), a genome-scale metabolic model of Listeria monocytogenes serotype 4b str. 02-1289: 12 reactions and 18 genes.
The model file names no subsystems; reactions are grouped by the subsystem or pathway that their identifiers have in BiGG, VMH, KEGG or MetaCyc, so a group may be only a fragment of its pathway.
Identifiers like lmf:LMOf2365_1032 are KEGG genes, often of other species, which seem to stand in for this genome's matching genes.

- tetrahydrodipicolinate + H2O + Acetyl-CoA <=> L-2-Acetamido-6-oxopimelate + CoA in the cytosol. Acetyl-CoA:L-2,3,4,5-tetrahydrodipicolinate N2-acetyltransferase (EC 2.3.1.89), encoded by lmf:LMOf2365_1032.
- 2-Oxoglutarate + N-acetyl-LL-2,6-diaminopimelate <=> L-Glutamate + L-2-Acetamido-6-oxopimelate in the cytosol. Acetyl-L,L-diaminopimelate aminotransferase (EC 2.6.1.-), encoded by lmf:LMOf2365_1027.
- L-2-Aminoadipate + 2-Oxoglutarate <=> 2-Oxoadipate + L-Glutamate in the cytosol. 2-Aminoadipic Aminotransferase (EC 2.6.1.39), encoded by lmoe:BN418_2525 or clb:Clo1100_2190.
- 2-Oxoglutarate + N-Succinyl-L-2,6-diaminopimelate <=> N-Succinyl-L-2-amino-6-oxopimelate + L-Glutamate in the cytosol. N-Succinyl-L-2,6-Diaminoheptanedioate:2-Oxoglutarate Amino-Transferase (EC 2.6.1.17), encoded by lmf:LMOf2365_1610.
- N-acetyl-LL-2,6-diaminopimelate + H2O <=> LL-2,6-Diaminopimelate + Acetate in the cytosol. N6-Acetyl-LL-2,6-diaminoheptanedioate amidohydrolase (EC 3.5.1.47), encoded by lmf:LMOf2365_1033.
- LL-2,6-Diaminopimelate <=> meso-2,6-Diaminopimelate in the cytosol. DAPE (EC 5.1.1.7), encoded by lmw:LMOSLCC2755_2071.
- meso-2,6-Diaminopimelate + ATP + UDP-N-acetylmuramoyl-L-alanyl-D-glutamate => UDP-N-acetylmuramoyl-L-alanyl-D-gamma-glutamyl-meso-2-6-diaminopimelate + ADP + Phosphate + H+ in the cytosol. Udp-N-Acetylmuramoyl-L-Alanyl-D-Glutamate:(L)-Meso-2,6-Diaminoheptanedioate Gamma-Ligase (Adp-Forming) (EC 6.3.2.13), encoded by lmf:LMOf2365_2070.
- Ala-Ala + UDP-N-acetylmuramoyl-L-alanyl-D-gamma-glutamyl-meso-2-6-diaminopimelate + ATP <=> UDP-N-acetylmuramoyl-L-alanyl-D-glutamyl-6-carboxy-L-lysyl-D-alanyl- D-alanine + ADP + Phosphate + H+ in the cytosol. UDP-N-acetylmuramoyl-L-alanyl-D-glutamyl-meso-2,6-diaminopimeloyl-D-alanyl-D-alanine synthetase (EC 6.3.2.10, 6.3.2.15), encoded by kim:G3T16_04170 or halk:CUU95_12670 or dsf:UWK_01734 or lmog:BN389_08840 or hmo:HM1_1592.
- H+ + meso-2,6-Diaminopimelate => L-Lysine + CO2 in the cytosol. DAP-decarboxylase (EC 4.1.1.20), encoded by lmf:LMOf2365_1982.
- N-Succinyl-L-2,6-diaminopimelate + H2O <=> Succinate + LL-2,6-Diaminopimelate in the cytosol. N-Succinyl-LL-2,6-diaminoheptanedioate amidohydrolase (EC 3.5.1.18), encoded by lmog:BN389_02870 or lacy:A4V08_35160 or lmf:LMOf2365_1642.
- NAD + tetrahydrodipicolinate <=> Dihydrodipicolinate + NADH + H+ in the cytosol. (S)-2,3,4,5-tetrahydropyridine-2,6-dicarboxylate:NAD(P)+ oxidoreductase (EC 1.3.1.26), encoded by lmf:LMOf2365_1936.
- NADP + tetrahydrodipicolinate <=> NADPH + H+ + Dihydrodipicolinate in the cytosol. (S)-2,3,4,5-tetrahydropyridine-2,6-dicarboxylate:NAD(P)+ oxidoreductase (EC 1.3.1.26), encoded by lmf:LMOf2365_1936.

Subsystem: Lysine biosynthesis